One subsystem of AGORA2 Staphylococcus haemolyticus JCSC1435, a genome-scale metabolic model of Staphylococcus haemolyticus JCSC1435, version 2.01: 6 reactions and 8 genes.

1. Hydroxymethylglutaryl CoA reductase (ir), EC 1.1.1.88
   2 H+ + Hydroxymethylglutaryl-CoA + 2 NADH -> CoA + (R)-mevalonate + 2 NAD+  (cytosol)
   Genes: g.652.peg.2356
   MetaNetX MNXR14942

2. Mevalonate Kinase (ATP) Cytosol
   ATP + (R)-mevalonate -> (R)-5-phosphonatomevalonate(3-) + ADP + H+  (cytosol)
   Genes: g.652.peg.1665 or g.652.peg.2071
   MetaNetX MNXR3507

3. Phosphomevalonate Kinase, Cytosol
   (R)-5-phosphonatomevalonate(3-) + ATP -> (R)-5-Diphosphomevalonate + ADP  (cytosol)
   Genes: g.652.peg.1362
   MetaNetX MNXR69766

4. Diphosphomevalonate Decarboxylase, Cytosol
   (R)-5-Diphosphomevalonate + ATP -> ADP + CO2 + Isopentenyl diphosphate + phosphate  (cytosol)
   Genes: g.652.peg.1472
   MetaNetX MNXR68753

5. Isopentenyl-Diphosphate D-Isomerase, EC 5.3.3.2
   Isopentenyl diphosphate <-> Dimethylallyl diphosphate  (cytosol)
   Genes: g.652.peg.1548 or g.652.peg.2185
   Rhea 23287; KEGG R01123; MetaNetX MNXR100796

6. Hydroxymethylglutaryl CoA synthase, EC 2.3.3.10
   CoA + H+ + Hydroxymethylglutaryl-CoA <-> Acetoacetyl-CoA + Acetyl-CoA + H2O  (cytosol)
   Genes: g.652.peg.2253
   MetaNetX MNXR100660

Subsystem: Squalene and cholesterol synthesis